Arabidopsis (sysbiolux/ISB705MetabolicNetworkModeling): One carbon pool by folate
Organism: Arabidopsis thaliana
11 reactions and 9 genes.
The model file names no subsystems; reactions are grouped by the subsystem or pathway that their identifiers have in BiGG, VMH, KEGG or MetaCyc, so a group may be only a fragment of its pathway.

reaction | equation | compartment | EC | gene rule | PMID
R01220_c: tetrahydrofolate dehydrogenase/cyclohydrolase, putative | 5,10-Methylenetetrahydrofolate + NADP+ <=> 5,10-Methenyltetrahydrofolate + H+_x + NADPH | several | - | AT3G12290 | -
R01655_c: formate--tetrahydrofolate ligase / 10-formyltetrahydrofolate synthetase (THFS) | 5,10-Methenyltetrahydrofolate + H2O_x <=> 10-Formyltetrahydrofolate + H+_x | several | - | THFS [AT1G50480] or AT3G12290 | -
R00943_c: formate--tetrahydrofolate ligase / 10-formyltetrahydrofolate synthetase (THFS) | ATP_x + Formate + Tetrahydrofolate <=> 10-Formyltetrahydrofolate + ADP_p + Orthophosphate_p | several | - | THFS [AT1G50480] or AT3G12290 | -
R03940_c: formyltransferase, putative | 10-Formyltetrahydrofolate + L-Methionyl-tRNA(Met)_c => N-Formylmethionyl-tRNA + Tetrahydrofolate | several | - | pde194 [AT1G66520] | -
R04326_c: phosphoribosylglycinamide formyltransferase | 5'-Phosphoribosylglycinamide + 5,10-Methenyltetrahydrofolate + H2O_x <=> 5'-Phosphoribosyl-N-formylglycinamide + Tetrahydrofolate | several | - | AT1G31220 | -
R00936_c: bifunctional dihydrofolate reductase-thymidylate synthase 1 / DHFR-TS (THY-1) | Dihydrofolate + H+_x + NADH_x => NAD+_x + Tetrahydrofolate | several | - | THY-1 [AT2G16370] | -
R02235_c: bifunctional dihydrofolate reductase-thymidylate synthase 1 / DHFR-TS (THY-1) | Dihydrofolate + NAD+_x <=> Folate_c + H+_x + NADH_x | several | - | THY-1 [AT2G16370] | -
R00937_c: bifunctional dihydrofolate reductase-thymidylate synthase 1 / DHFR-TS (THY-1) | Folate_c + NADH_x => NAD+_x + Tetrahydrofolate | several | - | THY-1 [AT2G16370] | -
R01224_c: methylenetetrahydrofolate reductase 2 (MTHFR2) | 5,10-Methylenetetrahydrofolate + H+_x + NADPH => 5-Methyltetrahydrofolate + NADP+ | several | - | MTHFR2 [AT2G44160] or MTHFR1 [AT3G59970] | -
R02300_c: aminomethyltransferase, putative | 5,10-Methenyltetrahydrofolate + H2O_x => 5-Formyltetrahydrofolate | several | - | AT1G11860 | -
R02301_c: 5-formyltetrahydrofolate cyclo-ligase (5,10-methenyltetrahydrofolate synthetase) (5-FCL) | 5-Formyltetrahydrofolate + ATP_x => 5,10-Methenyltetrahydrofolate + ADP_p + Orthophosphate_p | several | - | COG0212 [AT1G76730] | -